One subsystem of 283734.2283 (emmamglass/PATHGENN), a genome-scale metabolic model of Staphylococcus pseudintermedius: 16 reactions and 18 genes.
The model file names no subsystems; reactions are grouped by the subsystem or pathway that their identifiers have in BiGG, VMH, KEGG or MetaCyc, so a group may be only a fragment of its pathway.
Identifiers like ssd:SPSINT_0450 are KEGG genes, often of other species, which seem to stand in for this genome's matching genes.

1. UDP-N-acetylmuramate:NADP+ oxidoreductase, EC 1.1.1.158, 1.3.1.98
   NADP + UDP-MurNAc <=> UDP-N-acetylglucosamine enolpyruvate + NADPH + H+  (cytosol)
   Genes: ssd:SPSINT_0450

2. UDP-N-acetylmuramate:NADP+ oxidoreductase, EC 1.1.1.158, 1.3.1.98
   UDP-MurNAc + NAD <=> NADH + H+ + UDP-N-acetylglucosamine enolpyruvate  (cytosol)
   Genes: ssd:SPSINT_0450

3. Protein-N(pai)-phosphohistidine:sugar N(pai)-phosphotransferase, EC 2.7.1.69
   N-Acetylmuramate + Protein N-pros-phosphohistidine <=> 2-acetamido-3-O-[(1R)-1-carboxylatoethyl]-2-deoxy-6-O-phosphonato-beta-D-glucopyranose + Protein histidine  (cytosol)
   Genes: ssd:SPSINT_1134

4. chitobiose N-acetylglucosaminohydrolase, EC 3.2.1.52
   Chitobiose + H2O <=> 2 N-Acetyl-beta-D-glucosamine  (cytosol)
   Genes: ssd:SPSINT_2335

5. N-Acetylneuraminate pyruvate-lyase (N-acetyl-D-mannosamine-forming), EC 4.1.3.3
   5-acetamido-3,5-dideoxy-D-glycero-beta-D-galacto-non-2-ulopyranosonate <=> N-Acetyl-D-mannosamine + Pyruvate  (cytosol)
   Genes: sdt:SPSE_1614 or ssd:SPSINT_1949

6. Udp-4-Deoxy-4-Formamido-L-Arabinose:Undecaprenyl-Phosphate 4-Deoxy-4-Formamido-L-Arabinosyltransferase, EC 2.4.2.-, 2.7.8.30
   UDP-L-Ara4FN + H+ + Undecaprenylphosphate <=> Undecaprenyl phosphate alpha-L-Ara4FN + UDP  (cytosol)
   Genes: rvi:RVIR1_03430

7. Udp-N-Acetylglucosamine Diphosphorylase, EC 2.7.7.23
   N-Acetyl-D-glucosamine1-phosphate + UTP <=> PPi + UDP-N-acetylglucosamine  (cytosol)
   Genes: pmq:PM3016_6624 or sdt:SPSE_2312

8. Phosphoenolpyruvate:Udp-N-Acetyl-D-Glucosamine 1-Carboxyvinyl-Transferase, EC 2.5.1.7
   UDP-N-acetylglucosamine + Phosphoenolpyruvate => UDP-N-acetylglucosamine enolpyruvate + Phosphate  (cytosol)
   Genes: ssd:SPSINT_1762 or ssd:SPSINT_1787

9. UDP-N-acetyl-D-glucosamine 2-epimerase, EC 5.1.3.14
   UDP-N-acetylglucosamine <=> UDP-N-acetyl-D-mannosamine  (cytosol)
   Genes: ssd:SPSINT_1773

10. UDP-N-acetyl-D-mannosamine:NAD+ 1-oxidoreductase, EC 1.1.1.-, 1.1.1.336
   UDP-N-acetyl-D-mannosamine + H2O + 2 NAD <=> UDP-N-acetyl-D-mannosaminouronate + 2 NADH + 3 H+  (cytosol)
   Genes: sdt:SPSE_1756

11. D-Glucosamine-6-Phosphate Aminohydrolase (Ketol Isomerizing), EC 3.5.99.6
   D-Glucosamine phosphate + H2O <=> NH3 + 6-O-phosphonato-beta-D-fructofuranose  (cytosol)
   Genes: sbac:BVH56_02370 or sdt:SPSE_2214

12. Glucosamine-1-Phosphate N-Acetyltransferase, EC 2.3.1.157
   D-Glucosamine1-phosphate + Acetyl-CoA => CoA + H+ + N-Acetyl-D-glucosamine1-phosphate  (cytosol)
   Genes: sdt:SPSE_2312

13. N-Acetyl-D-glucosamine 6-phosphate 2-epimerase, EC 5.1.3.9
   N-Acetyl-D-glucosamine 6-phosphate <=> N-Acetylmannosamine 6-phosphate  (cytosol)
   Genes: sdt:SPSE_2215

14. N-Acetyl-D-glucosamine-6-phosphate amidohydrolase, EC 3.5.1.25
   H2O + N-Acetyl-D-glucosamine 6-phosphate <=> Acetate + D-Glucosamine phosphate  (cytosol)
   Genes: ssd:SPSINT_2351

15. Phosphoglucosamine Mutase, EC 5.4.2.10
   D-Glucosamine phosphate <=> D-Glucosamine1-phosphate  (cytosol)
   Genes: ssd:SPSINT_1823

16. Glucosamine-Phosphate N-Acetyltransferase, EC 2.3.1.4
   Acetyl-CoA + D-Glucosamine phosphate => CoA + H+ + N-Acetyl-D-glucosamine 6-phosphate  (cytosol)
   Genes: ndv:NDEV_0533

Subsystem: Amino sugar and nucleotide sugar metabolism